One subsystem of E. coli iJR904 (bioasp/meneco-pp), a genome-scale metabolic model of an organism or community that the file does not name: 127 reactions.
The model file names no subsystems; reactions are grouped by the subsystem or pathway that their identifiers have in BiGG, VMH, KEGG or MetaCyc, so a group may be only a fragment of its pathway.

Boundary reactions, cytosol, leaves the system: 4-Hydroxy-benzyl alcohol; 5'-deoxyribose.
Boundary reactions, extraorganism, both ways: (S)-Propane-1,2-diol; 1,5-Diaminopentane; Meso-2,6-Diaminoheptanedioate; 2-Dehydro-3-deoxy-D-gluconate; 4-Aminobutanoate; Acetoacetate; N-Acetyl-D-mannosamine; Adenine; Adenosine; Adenosylcobalamin; ala-D; ala-L; D-Alanyl-D-alanine; Allantoin; AMP C10H12N5O7P; arab-L; arg-L; asn-L; Butyrate (n-C4:0); Calcium; Cobinamide; Cob(I)alamin; Cadmium; Cys Gly C5H10N2O3S; Choline C5H14NO; Citrate; CMP C9H12N3O8P; CO2; Co2+; L-Carnitine; Cytosine; Copper; Cyanate; Cytidine; Deoxycytidine; Deoxyguanosine; Dimethyl sulfide; Dopamine; Deoxyuridine; Ethanolamine; Formaldehyde; Fe2+; Formate; D-Fructose; D-Fructuronate; fuc-L; D-Glucose 6-phosphate; D-Galactose; Galactitol; D-Galacturonate; D-Glucuronate; gln-L; glu-L; Glycine; Glycine betaine; Glycerol 3-phosphate; Glycolate C2H3O3; Guanosine; Oxidized glutathione; Reduced glutathione; Hydrogen peroxide; H2O; Hydrogen sulfide; H+; Mercury charged 2 Hg; hom-L; Hypoxanthine; idon-L; Indole; Myo-Inositol; Inosine; Isethionic acid; Potassium; lac-D; lac-L; Lactose C12H22O11; leu-L; lys-L; mal-D; Maltohexaose; Maltotriose C18H32O16; D-Mannose 6-phosphate; D-Mannose; met-D; met-L; metsox-R-L; Magnesium; Molybdate; Methanesulfonate; Ammonium; Nickel; NMN C11H14N2O8P; O2; Octadecanoate (n-C18:0); Orotate C5H3N2O4; Phenethylamine; phe-L; (R)-Pantothenate; Propionate (n-C3:0); Phenylpropanoate; Phosphonate; pro-L; rib-D; L-Rhamnose; sbt-D; ser-D; ser-L; Shikimate; Sulfite; Sulfate; Succinate; Sucrose C12H22O11; Sulfoacetate; Taurine C2H7NO3S; Thymidine C10H14N2O5; Trimethylamine; Trimethylamine N-oxide; Thiosulfate; tyr-L; Urea CH4N2O; Uridine; Xanthine; Xanthosine; xyl-D; Zinc.

Subsystem: Exchange/demand reaction